Organism: Homo sapiens
Category: Metabolite Pathway / Metabolic

Description
A triglyceride (TG, triacylglycerol, TAG, or triacylglyceride) is an ester derived from glycerol and three fatty acids. Triglycerides are the main constituents of body fat in humans and other animals, as well as vegetable fat. They are also present in the blood to enable the bidirectional transference of adipose fat and blood glucose from the liver, and are a major component of human skin oils. (Wikipedia) De novo biosynthesis of triglycerides is also known as the phosphatidic acid pathway, and it is mainly associated with the liver and adipose tissue. All membrane-localized enzymes are coloured dark green in the image. First, dihydroxyacetone phosphate (or glycerone phosphate) from glycolysis is used by the cytosolic enzyme glycerol-3-phosphate dehydrogenase [NAD(+)] to synthesize sn-glycerol 3-phosphate. Second, the mitochondrial outer membrane enzyme glycerol-3-phosphate acyltransferase esterifies an acyl-group to the sn-1 position of sn-glycerol 3-phosphate to form 1-acyl-sn-glycerol 3-phosphate (lysophosphatidic acid or LPA). The next three steps are localized to the endoplasmic reticulum membrane. The enzyme 1-acyl-sn-glycerol-3-phosphate acyltransferase converts LPA into phosphatidic acid (1,2-diacyl-sn-glycerol 3-phosphate) by esterifying an acyl-group to the sn-2 position of the glycerol backbone. Next, magnesium-dependent phosphatidate phosphatase catalyzes the conversion of phosphatidic acid into diacylglycerol. Last, the enzyme diacylglycerol O-acyltransferase synthesizes triacylglycerol from diacylglycerol and a fatty acyl-CoA.

Proteins
Glycerol-3-phosphate acyltransferase 1, mitochondrial (GPAM, Q9HCL2); Glycerol-3-phosphate dehydrogenase [NAD(+)], cytoplasmic (GPD1, P21695); 1-acyl-sn-glycerol-3-phosphate acyltransferase alpha (AGPAT1, Q99943); Diacylglycerol O-acyltransferase 1 (DGAT1, O75907); Phosphatidate phosphatase LPIN1 (LPIN1, Q14693)

Metabolites
Coenzyme A; DG(10:0/i-21:0/0:0); Decanoyl-CoA; Dihydroxyacetone phosphate; Glycerol 3-phosphate; Hydrogen Ion; Isoheneicosanoyl-CoA; Isotridecanoyl-CoA; LPA(10:0/0:0); NAD; NADH; PA(10:0/i-21:0); Phosphate; TG(10:0/i-21:0/i-13:0); Water

Steps
1. NADH + Dihydroxyacetone phosphate + Hydrogen Ion => NAD + Glycerol 3-phosphate; catalysed by Glycerol-3-phosphate dehydrogenase [NAD(+)], cytoplasmic (GPD1)
2. Decanoyl-CoA + Glycerol 3-phosphate => Coenzyme A + LPA(10:0/0:0); catalysed by Glycerol-3-phosphate acyltransferase 1, mitochondrial (GPAM)
3. Isoheneicosanoyl-CoA + LPA(10:0/0:0) => Coenzyme A + PA(10:0/i-21:0); catalysed by 1-acyl-sn-glycerol-3-phosphate acyltransferase alpha (AGPAT1)
4. Water + PA(10:0/i-21:0) => DG(10:0/i-21:0/0:0) + Phosphate; catalysed by Phosphatidate phosphatase LPIN1 (LPIN1)
5. Isotridecanoyl-CoA + DG(10:0/i-21:0/0:0) => Coenzyme A + TG(10:0/i-21:0/i-13:0); catalysed by Diacylglycerol O-acyltransferase 1 (DGAT1)

Linked pathways
Glycolysis via Dihydroxyacetone phosphate

References
PMID 18238778, PMID 21873652, PMID 16214399, PMID 8944226, PMID 24549054, PMID 7772607, PMID 14702039, PMID 17974005

Pathway: De Novo Triacylglycerol Biosynthesis TG(10:0/i-21:0/i-13:0) (SMP0032341, PW033240)